Folate Metabolism in an organism or community that the file does not name
Subsystem of E_rectale (behzadk/ParaGEM), a genome-scale metabolic model of an organism or community that the file does not name. It holds 10 reactions and 6 genes.
The model file names no subsystems; reactions are grouped by the subsystem or pathway that their identifiers have in BiGG, VMH, KEGG or MetaCyc, so a group may be only a fragment of its pathway.

1. Formate-tetrahydrofolate ligase, EC 6.3.4.3
   ATP + Formate + 5,6,7,8-Tetrahydrofolate → 10-Formyltetrahydrofolate + ADP + Phosphate  (cytosol)
   Genes: CBK90686_1 or CBK90687_1

2. Methenyltetrahydrofolate cyclohydrolase, EC 3.5.4.9
   H2O + 5,10-Methenyltetrahydrofolate ⇌ 10-Formyltetrahydrofolate + H+  (cytosol)
   Genes: CBK90686_1 or CBK90687_1

3. Glycolaldehyde dehydrogenase, EC 1.2.1.21
   Glycolaldehyde + H2O + NAD+ → Glycolate + 2 H+ + NADH  (cytosol)

4. Methylenetetrahydrofolate dehydrogenase (NADP), EC 1.5.1.5
   5,10-Methylenetetrahydrofolate + NADP+ ⇌ 5,10-Methenyltetrahydrofolate + NADPH  (cytosol)
   Genes: CBK90686_1

5. Tetrahydrofolate aminomethyltransferase, EC 2.1.2.10
   H2O + 5,10-Methenyltetrahydrofolate → 5-Formyltetrahydrofolate + H+  (cytosol)
   Genes: CBK91143_1

6. 5 formethyltetrahydrofolate cyclo ligase, EC 6.3.3.2
   5-Formyltetrahydrofolate + ATP → ADP + 5,10-Methenyltetrahydrofolate + Phosphate  (cytosol)
   Genes: CBK90339_1

7. 5,10-methylenetetrahydrofolate reductase (NADH), EC 1.5.1.20
   2 H+ + 5,10-Methylenetetrahydrofolate + NADH → 5-Methyltetrahydrofolate + NAD+  (cytosol)
   Genes: CBK90819_1

8. 5 10 methylenetetrahydrofolatereductase  NADPH, EC 1.5.1.20
   2 H+ + 5,10-Methylenetetrahydrofolate + NADPH → 5-Methyltetrahydrofolate + NADP+  (cytosol)
   Genes: CBK90819_1

9. Dihydrofolate reductase
   7,8-Dihydrofolate + NADP+ ⇌ NADPH + Folate  (cytosol)
   Genes: CBK91273_1

10. Folate reductase, EC 1.5.1.3
   NADPH + Folate → 7,8-Dihydrofolate + NADP+  (cytosol)
   Genes: CBK91273_1

Genes: CBK91273_1, CBK90339_1, CBK90686_1, CBK90687_1, CBK90819_1, CBK91143_1